Path2Models BMID000000142049: Fatty acid elongation
Organism: Streptococcus equi subsp. zooepidemicus (strain MGCS10565)
1 reaction and 2 genes.
The model assigns no subsystems; reactions are grouped by the KEGG pathway of their KEGG reaction, so a group may be only a fragment of its pathway. Arrows are two-way because the pipeline did not curate directions.

1. butanoyl-CoA:acetyl-CoA C-butanoyltransferase (MNXR343_i), EC 2.3.1.155, 2.3.1.16, 2.3.1.9
   CoA + 3-oxohexanoyl-CoA <-> acetyl-CoA(4-) + butanoyl-CoA  (intracellular)
   Genes: Sez_1399 or Sez_1437

Genes: Sez_1399, Sez_1437